# Sulfur cycle - Roseibium porphyridii
KEGG pathway rpop01320
Organism: Roseibium porphyridii (Prokaryotes > Bacteria > Alphaproteobacteria > Roseibium)
Derived from the reference map by orthology, which does not show that the pathway is active here.
Class: Pathway map

Sulfur is one of the six most common chemical elements CHNOPS that constitute living organisms. This map shows a biogeochemical cycle of sulfur compounds and how different microorganisms are responsible for chemical transformations under different environments including atmospheric, hydrospheric and lithospheric environments. Details of chemical reactions and responsible enzymes are shown in map00920 for Sulfur metabolism. Here chemical transformations are represented by KEGG modules, including sulfur reduction from elemental sulfur to hydrogen sulfide by sulfur-reducing bacteria and archaea, sulfide oxidation from hydrogen sulfide to elemental sulfur by sulfur-oxidizing phototrophs, sulfur oxidataion from thiosulfate to sulfate by sulfur-oxidizing chemotrophs, dissimilatory sulfate reduction by sulfate-reducing bacteria and archaea, and assimilatory sulfate reduction by both prokaryotes and eukaryotes excluding animals.

## Assimilatory sulfate reduction, sulfate => H2S (module M00176, partly present)
(1) Sulfate => Adenylyl sulfate. ATP + Sulfate <=> Diphosphate + Adenylyl sulfate (R00529, EC 2.7.7.4). Catalysed by bifunctional enzyme CysN/CysC: cysN (K1718_20210); sulfate adenylyltransferase subunit 2: cysD (K1718_20215).
(2) Adenylyl sulfate => 3'-Phosphoadenylyl sulfate. ATP + Adenylyl sulfate <=> ADP + 3'-Phosphoadenylyl sulfate (R00509, EC 2.7.1.25). Catalysed by bifunctional enzyme CysN/CysC: cysN.
(3) 3'-Phosphoadenylyl sulfate => Sulfite. Thioredoxin + 3'-Phosphoadenylyl sulfate <=> Thioredoxin disulfide + Sulfite + Adenosine 3',5'-bisphosphate (R02021, EC 1.8.4.8). Catalysed by phosphoadenosine phosphosulfate reductase: K1718_23495.
(4) Sulfite => Hydrogen sulfide. Hydrogen sulfide + 3 NADP+ + 3 H2O <=> Sulfite + 3 NADPH + 3 H+ (R00858, EC 1.8.1.2). Catalysed by sulfite reductase (NADPH) hemoprotein beta-component: K1718_23500.

## Further reactions
Thiosulfate => Sulfate. Thiosulfate + 5 H2O + 8 Ferricytochrome c <=> 2 Sulfate + 8 Ferrocytochrome c + 10 H+ (R10151). Catalysed by L-cysteine S-thiosulfotransferase: soxA (K1718_10465); L-cysteine S-thiosulfotransferase: soxX (K1718_10450); S-sulfosulfanyl-L-cysteine sulfohydrolase: soxB (K1718_10470); sulfane dehydrogenase subunit SoxC: soxC (K1718_10475); sulfur-oxidizing protein SoxY: soxY (K1718_10455); sulfur-oxidizing protein SoxZ: soxZ (K1718_10460); S-disulfanyl-L-cysteine oxidoreductase SoxD: K1718_10480.
Hydrogen sulfide => Sulfur. Hydrogen sulfide + 2 Ferricytochrome c <=> Sulfur + 2 Ferrocytochrome c + 2 H+ (R09499, EC 1.8.2.3). Catalysed by sulfide dehydrogenase [flavocytochrome c] flavoprotein chain: K1718_10490.
Hydrogen sulfide => L-Cysteine. O-Acetyl-L-serine + Hydrogen sulfide <=> L-Cysteine + Acetate (R00897, EC 2.5.1.47). Catalysed by cysteine synthase: cysK (K1718_01690), K1718_16370.

## Modules complete in this genome
Cysteine biosynthesis, serine => cysteine (M00021)
Sulfur oxidation, SOX system, thiosulfate => sulfate (M00595)
